L-valine degradation III (oxidative Stickland reaction) in an organism or community that the file does not name
Subsystem of GCA_000165735.1 (dienerlab/2026_strain_course), a genome-scale metabolic model of an organism or community that the file does not name. It holds 3 reactions.

- 2-Oxoglutarate + L-Leucine <-> L-Glutamate + 4MOP in the cytosol. L-Leucine:2-oxoglutarate aminotransferase (EC 2.6.1.6, 2.6.1.42), no gene assigned.
- 2-Oxoglutarate + L-Valine <-> L-Glutamate + 3-Methyl-2-oxobutanoate in the cytosol. L-Valine:2-oxoglutarate aminotransferase (EC 2.6.1.6, 2.6.1.42), no gene assigned.
- 2-Oxoglutarate + L-Isoleucine <-> L-Glutamate + 3MOP in the cytosol. L-Isoleucine:2-oxoglutarate aminotransferase (EC 2.6.1.6, 2.6.1.42), no gene assigned.